One subsystem of AGORA2 Salmonella enterica subsp enterica serovar Enteritidis str CVM 76 3618, a genome-scale metabolic model of Salmonella enterica subsp enterica serovar Enteritidis str CVM 76 3618, version 2.01: 28 reactions and 30 genes.

1. 5-dehydro-D-gluconate reductase, EC 1.1.1.69
   5-Dehydro-D-gluconate + proton + Nicotinamide adenine dinucleotide phosphate - reduced <=> D-gluconate + Nicotinamide adenine dinucleotide phosphate  (cytosol)
   Genes: SEEE3618_RS37600 or SEEE3618_RS26320

2. gluconokinase, EC 2.7.1.12
   ATP + D-gluconate => 6-Phospho-D-gluconate + ADP + proton  (cytosol)
   Genes: SEEE3618_RS31610 or SEEE3618_RS37590

3. 6-phosphogluconate dehydratase, EC 4.2.1.12
   6-Phospho-D-gluconate => 2-Dehydro-3-deoxy-D-gluconate 6-phosphate + Water  (cytosol)
   Genes: 925129.3.3618_2.peg

4. 2-dehydro-3-deoxy-phosphogluconate aldolase, EC 4.1.2.14
   2-Dehydro-3-deoxy-D-gluconate 6-phosphate => Glyceraldehyde 3-phosphate + Pyruvate  (cytosol)

5. Transaldolase, EC 2.2.1.2
   Glyceraldehyde 3-phosphate + Sedoheptulose 7-phosphate <=> D-Erythrose 4-phosphate + D-Fructose 6-phosphate  (cytosol)
   Genes: 925129.3.1320_41.peg or 925129.3.1715_41.peg

6. Sedoheptulose 1,7-bisphosphate D-glyceraldehyde-3-phosphate-lyase, EC 4.1.2.13
   Sedoheptulose 1,7-bisphosphate <=> Dihydroxyacetone phosphate + D-Erythrose 4-phosphate  (cytosol)
   Genes: SEEE3618_RS35700 or SEEE3618_RS25950

7. Transketolase, EC 2.2.1.1
   D-Erythrose 4-phosphate + D-xylulose 5-phosphate(2-) <=> D-Fructose 6-phosphate + Glyceraldehyde 3-phosphate  (cytosol)
   Genes: 925129.3.1181_43.peg or 925129.3.1182_44.peg or 925129.3.1321_42.peg or 925129.3.2452_42.peg

8. Transketolase, EC 2.2.1.1
   alpha-D-Ribose 5-phosphate + D-xylulose 5-phosphate(2-) <=> Glyceraldehyde 3-phosphate + Sedoheptulose 7-phosphate  (cytosol)
   Genes: 925129.3.1181_43.peg or 925129.3.1182_44.peg or 925129.3.1321_42.peg or 925129.3.2452_42.peg

9. ATPSedoheptulose 7-phosphate 1-phosphotransferase, EC 2.7.1.11
   ATP + Sedoheptulose 7-phosphate => ADP + proton + Sedoheptulose 1,7-bisphosphate  (cytosol)
   Genes: SEEE3618_RS29250

10. Phosphogluconate Dehydrogenase, EC 1.1.1.351, 1.1.1.44
   6-Phospho-D-gluconate + Nicotinamide adenine dinucleotide phosphate => Carbon dioxide + Nicotinamide adenine dinucleotide phosphate - reduced + D-ribulose 5-phosphate(2-)  (cytosol)
   Genes: 925129.3.3807_18.peg

11. Ribulose 5-Phosphate 3-Epimerase, EC 5.1.3.1
   D-ribulose 5-phosphate(2-) <=> D-xylulose 5-phosphate(2-)  (cytosol)
   Genes: SEEE3618_RS29335 or SEEE3618_RS31885

12. Ribose-5-Phosphate Isomerase, EC 5.3.1.6
   alpha-D-Ribose 5-phosphate <=> D-ribulose 5-phosphate(2-)  (cytosol)
   Genes: SEEE3618_RS35675

13. Deoxyribokinase, EC 2.7.1.15
   ATP + 2-deoxy-D-ribose => 2-deoxy-D-ribose 5-phosphate(2-) + ADP + proton  (cytosol)
   Genes: SEEE3618_RS34280 or SEEE3618_RS27040

14. Deoxyribose-Phosphate Aldolase, EC 4.1.2.4
   2-deoxy-D-ribose 5-phosphate(2-) => Acetaldehyde + Glyceraldehyde 3-phosphate  (cytosol)

15. 2-Deoxy-D-Ribose 1-Phosphate 1, 5-Phosphomutase Ec:5.4.2.7
   2-Deoxy-D-ribose 1-phosphate <=> 2-deoxy-D-ribose 5-phosphate(2-)  (cytosol)
   Genes: SEEE3618_RS32470

16. glucose 6-phosphate dehydrogenase
   D-Glucose 6-phosphate + Nicotinamide adenine dinucleotide phosphate => 6-phospho-D-glucono-1,5-lactone + proton + Nicotinamide adenine dinucleotide phosphate - reduced  (cytosol)
   Genes: SEEE3618_RS41200

17. 6-Phosphogluconolactonase, EC 3.1.1.31
   6-phospho-D-glucono-1,5-lactone + Water => 6-Phospho-D-gluconate + proton  (cytosol)
   Genes: 925129.3.2682_32.peg

18. Glucose dehydrogenase (ubiquinone-8 as acceptor), periplasmatic
   D-glucose [periplasm] + Water [periplasm] + Ubiquinone-8 [cytosol] => D-gluconate [periplasm] + proton [periplasm] + Ubiquinol-8 [cytosol]

19. beta-D-Glucose:quinone 1-oxoreductase (menaquinone)
   beta D-glucose + Menaquinone 8 <=> Gluconolactone + Menaquinol 8  (cytosol)
   Genes: 925129.3.3063_17.peg or 925129.3.3919_17.peg

20. beta-D-Glucose:quinone 1-oxoreductase (ubiquinone), irreversible
   beta D-glucose + Ubiquinone-8 => Gluconolactone + Ubiquinol-8  (cytosol)
   Genes: 925129.3.3063_17.peg or 925129.3.3919_17.peg

21. L-idonate 5-dehydrogenase, EC 1.1.1.264
   5-Dehydro-D-gluconate + proton + Nicotinamide adenine dinucleotide - reduced <=> L-Idonate + Nicotinamide adenine dinucleotide  (cytosol)
   Genes: SEEE3618_RS26330 or SEEE3618_RS37595

22. L-indonate 5-dehydrogenase (NADP), EC 1.1.1.264
   5-Dehydro-D-gluconate + proton + Nicotinamide adenine dinucleotide phosphate - reduced => L-Idonate + Nicotinamide adenine dinucleotide phosphate  (cytosol)
   Genes: SEEE3618_RS26330 or SEEE3618_RS37595

23. Phosphopentomutase, EC 5.4.2.-, 5.4.2.2, 5.4.2.7
   alpha-D-Ribose 1-phosphate <=> alpha-D-Ribose 5-phosphate  (cytosol)
   Genes: SEEE3618_RS32470

24. Phosphoribosylpyrophosphate Synthetase, EC 2.7.6.1
   ATP + alpha-D-Ribose 5-phosphate <=> AMP + proton + 5-Phospho-alpha-D-ribose 1-diphosphate  (cytosol)
   Genes: SEEE3618_RS33340

25. Ribokinase, EC 2.7.1.15
   ATP + D-ribose => ADP + proton + alpha-D-Ribose 5-phosphate  (cytosol)
   Genes: SEEE3618_RS34280 or SEEE3618_RS27040

26. D-Ribulokinase, EC 2.7.1.47
   ATP + D-ribulose => ADP + proton + D-ribulose 5-phosphate(2-)  (cytosol)
   Genes: SEEE3618_RS27965

27. L-ribulokinase (L-ribulose), EC 2.7.1.16
   ATP + L-Ribulose => ADP + proton + L-Ribulose 5-phosphate  (cytosol)
   Genes: SEEE3618_RS27965

28. Xylulokinase, EC 2.7.1.17
   ATP + D-xylulose => ADP + proton + D-xylulose 5-phosphate(2-)  (cytosol)
   Genes: SEEE3618_RS31010

Genes: SEEE3618_RS37600, SEEE3618_RS26320, SEEE3618_RS34280, SEEE3618_RS27040, 925129.3.3618_2.peg, SEEE3618_RS35700, SEEE3618_RS25950, SEEE3618_RS41200, 925129.3.3807_18.peg, SEEE3618_RS31610, SEEE3618_RS37590, 925129.3.3063_17.peg, 925129.3.3919_17.peg, SEEE3618_RS26330, SEEE3618_RS37595, SEEE3618_RS29250, 925129.3.2682_32.peg, SEEE3618_RS32470, SEEE3618_RS33340, SEEE3618_RS27965, SEEE3618_RS29335, SEEE3618_RS31885, SEEE3618_RS35675, 925129.3.1320_41.peg, 925129.3.1715_41.peg, 925129.3.1181_43.peg, 925129.3.1182_44.peg, 925129.3.1321_42.peg, 925129.3.2452_42.peg, SEEE3618_RS31010

Subsystem: Pentose phosphate pathway